One subsystem of model (LabFisUFV/KmarxianusEthanol), a genome-scale metabolic model of an organism or community that the file does not name: 7 reactions and 7 genes.

reaction | equation | compartment | EC | gene rule | PMID
acyl-CoA synthesis | ATP + CoA + fatty acid + 5.05145 prot_W0T8L9 => AMP + diphosphate + H+ + acyl-CoA | cytoplasm | - | KLMA_30088 | -
amylose[c]+phosphate[c]<=>D-glucose 1-phosphate[c] (reversible) | D-glucose 1-phosphate + 8.41172 prot_W0T9E2 => phosphate + amylose | cytoplasm | - | KLMA_20256 | -
bicarbonate[c]+H+[c]<=>carbon dioxide[c]+H2O[c] (reversible) | CO2 + H2O + 0.411232 prot_W0THB9 => bicarbonate + H+ | cytoplasm | - | KLMA_80142 | -
diphosphate phosphohydrolase; | diphosphate + H2O + 0.149487 prot_W0TCR9 => H+ + 2 phosphate | cytoplasm | - | KLMA_60131 | -
ferrocytochrome-c:hydrogen-peroxide oxidoreductase | 2 ferrocytochrome c [mitochondrion] + 2 H+ [mitochondrion] + hydrogen peroxide [mitochondrion] + 1.79887 prot_W0TFP1 [cytoplasm] => 2 ferricytochrome c [mitochondrion] + 2 H2O [mitochondrion] | several | - | KLMA_50260 | -
NADH:ubiquinone oxidoreductase | H+ [cytoplasm] + NADH [cytoplasm] + ubiquinone-6 [mitochondrion] + 0.0332711 prot_W0T415 [cytoplasm] => NAD [cytoplasm] + ubiquinol-6 [mitochondrion] | several | - | KLMA_10695 | -
pyruvate carboxy-lyase (acetaldehyde-forming) | H+ + pyruvate + 0.062557 prot_W0TEZ4 => acetaldehyde + CO2 | cytoplasm | - | KLMA_60075 | -

Genes: KLMA_30088, KLMA_20256, KLMA_80142, KLMA_60131, KLMA_50260, KLMA_10695, KLMA_60075

Subsystem: Other reactions